One subsystem of AGORA2 Staphylococcus aureus subsp aureus 21343, a genome-scale metabolic model of Staphylococcus aureus subsp aureus 21343, version 2.01: 3 reactions and 1 gene.

1. Myo-Inositol 1-Phosphatase, EC 3.1.3.25
   H2O + 1D-myo-inositol 1-phosphate(2-) => myo-inositol + phosphate  (cytosol)
   Genes: SA21343_RS06255
   Rhea 27673; KEGG R01185; MetaNetX MNXR101570

2. Myo-Inositol 3-Phosphatase, EC 3.1.3.25
   H2O + 1D-myo-inositol 3-phosphate(2-) => myo-inositol + phosphate  (cytosol)
   Genes: SA21343_RS06255
   Rhea 30742; KEGG R01187; MetaNetX MNXR101574

3. Myo-Inositol 4-Phosphatase, EC 3.1.3.25
   H2O + 1D-myo-inositol 4-phosphate(2-) => myo-inositol + phosphate  (cytosol)
   Genes: SA21343_RS06255
   Rhea 30738; KEGG R01186; MetaNetX MNXR101579

Subsystem: Inositol phosphate metabolism